A KEGG organism pathway
Organism: Candidatus Campylobacter infans (Prokaryotes > Bacteria > Campylobacterota > Campylobacter) (part 2 of 5)
Projected from a reference pathway through KEGG orthologs, so not all of it need apply to this organism.

[Reaction sequence 10]
7. 5-O-(1-Carboxyvinyl)-3-phosphoshikimate <=> Chorismate. 5-O-(1-Carboxyvinyl)-3-phosphoshikimate <=> Chorismate + Orthophosphate (R01714, EC 4.2.3.5). Catalysed by chorismate synthase: aroC (CINF_1090).

[Reaction sequence 11]
1. Oxaloacetate + Acetyl-CoA <=> Citrate. Citrate + CoA <=> Acetyl-CoA + H2O + Oxaloacetate (R00351, EC 2.3.3.1, 2.3.3.5). Catalysed by citrate synthase: gltA (CINF_0025); 2-methylcitrate synthase: prpC (CINF_0360).
2. Citrate <=> Isocitrate. Citrate <=> cis-Aconitate + H2O (R01325, EC 4.2.1.3). Catalysed by aconitate hydratase 2 / 2-methylisocitrate dehydratase: acnB (CINF_1183). Then: Isocitrate <=> cis-Aconitate + H2O (R01900, EC 4.2.1.3). Catalysed by aconitate hydratase 2 / 2-methylisocitrate dehydratase: acnB. Alternatively: Citrate <=> Isocitrate (R01324, EC 4.2.1.3). Catalysed by aconitate hydratase 2 / 2-methylisocitrate dehydratase: acnB.
3. Isocitrate <=> 2-Oxoglutarate. Isocitrate + NADP+ <=> Oxalosuccinate + NADPH + H+ (R01899, EC 1.1.1.42). Catalysed by isocitrate dehydrogenase: icd (CINF_1139). Then: Oxalosuccinate <=> 2-Oxoglutarate + CO2 (R00268, EC 1.1.1.42). Catalysed by isocitrate dehydrogenase: icd. Alternatively: Isocitrate + NADP+ <=> 2-Oxoglutarate + CO2 + NADPH + H+ (R00267, EC 1.1.1.42). Catalysed by isocitrate dehydrogenase: icd.

[Reaction sequence 12]
1. D-Fructose 6-phosphate <=> D-Glucosamine 6-phosphate. L-Glutamine + D-Fructose 6-phosphate <=> L-Glutamate + D-Glucosamine 6-phosphate (R00768, EC 2.6.1.16). Catalysed by glutamine---fructose-6-phosphate transaminase (isomerizing): glmS (CINF_0465).
2. D-Glucosamine 6-phosphate <=> alpha-D-Glucosamine 1-phosphate. alpha-D-Glucosamine 1-phosphate <=> D-Glucosamine 6-phosphate (R02060, EC 5.4.2.10). Catalysed by phosphoglucosamine mutase: glmM (CINF_0348).
3. alpha-D-Glucosamine 1-phosphate <=> N-Acetyl-alpha-D-glucosamine 1-phosphate. Acetyl-CoA + alpha-D-Glucosamine 1-phosphate <=> CoA + N-Acetyl-alpha-D-glucosamine 1-phosphate (R05332, EC 2.3.1.157). Catalysed by bifunctional UDP-N-acetylglucosamine pyrophosphorylase / glucosamine-1-phosphate N-acetyltransferase: glmU (CINF_0961).
4. N-Acetyl-alpha-D-glucosamine 1-phosphate <=> UDP-N-acetyl-alpha-D-glucosamine. UTP + N-Acetyl-alpha-D-glucosamine 1-phosphate <=> Diphosphate + UDP-N-acetyl-alpha-D-glucosamine (R00416, EC 2.7.7.23). Catalysed by bifunctional UDP-N-acetylglucosamine pyrophosphorylase / glucosamine-1-phosphate N-acetyltransferase: glmU.
5. UDP-N-acetyl-alpha-D-glucosamine <=> UDP-N-acetyl-3-(1-carboxyvinyl)-D-glucosamine. Phosphoenolpyruvate + UDP-N-acetyl-alpha-D-glucosamine <=> UDP-N-acetyl-3-(1-carboxyvinyl)-D-glucosamine + Orthophosphate (R00660, EC 2.5.1.7). Catalysed by UDP-N-acetylglucosamine 1-carboxyvinyltransferase: murA (CINF_0802).
6. UDP-N-acetyl-3-(1-carboxyvinyl)-D-glucosamine <=> UDP-N-acetylmuramate. UDP-N-acetylmuramate + NAD+ <=> UDP-N-acetyl-3-(1-carboxyvinyl)-D-glucosamine + NADH + H+ (R03191, EC 1.3.1.98). Catalysed by UDP-N-acetylmuramate dehydrogenase: murB (CINF_1103). Alternatively: UDP-N-acetylmuramate + NADP+ <=> UDP-N-acetyl-3-(1-carboxyvinyl)-D-glucosamine + NADPH + H+ (R03192, EC 1.3.1.98). Catalysed by UDP-N-acetylmuramate dehydrogenase: murB.

[Reaction sequence 13]
1. Chorismate <=> Anthranilate. Chorismate + Ammonia <=> Anthranilate + Pyruvate + H2O (R00985, EC 4.1.3.27). Catalysed by anthranilate synthase component I: trpE (CINF_0033); anthranilate synthase component II: trpG (CINF_0656); anthranilate synthase/phosphoribosyltransferase: trpD (CINF_0657). Alternatively: Chorismate + L-Glutamine <=> Anthranilate + Pyruvate + L-Glutamate (R00986, EC 4.1.3.27). Catalysed by anthranilate synthase component I: trpE; anthranilate synthase component II: trpG; anthranilate synthase/phosphoribosyltransferase: trpD.
2. Anthranilate <=> N-(5-Phospho-D-ribosyl)anthranilate. N-(5-Phospho-D-ribosyl)anthranilate + Diphosphate <=> Anthranilate + 5-Phospho-alpha-D-ribose 1-diphosphate (R01073, EC 2.4.2.18). Catalysed by anthranilate synthase/phosphoribosyltransferase: trpD.
3. N-(5-Phospho-D-ribosyl)anthranilate <=> 1-(2-Carboxyphenylamino)-1-deoxy-D-ribulose 5-phosphate (R03509, EC 5.3.1.24). Catalysed by phosphoribosylanthranilate isomerase: trpF (CINF_0664).
4. 1-(2-Carboxyphenylamino)-1-deoxy-D-ribulose 5-phosphate <=> Indoleglycerol phosphate. 1-(2-Carboxyphenylamino)-1-deoxy-D-ribulose 5-phosphate <=> Indoleglycerol phosphate + CO2 + H2O (R03508, EC 4.1.1.48). Catalysed by indole-3-glycerol phosphate synthase: trpC (CINF_0787).
5. Indoleglycerol phosphate <=> L-Tryptophan. L-Serine + Indoleglycerol phosphate <=> L-Tryptophan + D-Glyceraldehyde 3-phosphate + H2O (R02722, EC 4.2.1.20). Catalysed by tryptophan synthase alpha chain: trpA (CINF_1740); tryptophan synthase beta chain: trpB (CINF_1741).

[Reaction sequence 14]
1. L-Aspartate <=> 4-Phospho-L-aspartate. Reaction R00480 (lysC), as in step 1 of reaction sequence 4.
2. 4-Phospho-L-aspartate <=> L-Aspartate 4-semialdehyde. Reaction R02291 (asd), as in step 2 of reaction sequence 4.
3. L-Aspartate 4-semialdehyde <=> L-Homoserine. L-Homoserine + NAD+ <=> L-Aspartate 4-semialdehyde + NADH + H+ (R01773, EC 1.1.1.3). Catalysed by homoserine dehydrogenase: hom (CINF_1476). Alternatively: L-Homoserine + NADP+ <=> L-Aspartate 4-semialdehyde + NADPH + H+ (R01775, EC 1.1.1.3). Catalysed by homoserine dehydrogenase: hom.
4. L-Homoserine <=> O-Phospho-L-homoserine. ATP + L-Homoserine <=> ADP + O-Phospho-L-homoserine (R01771, EC 2.7.1.39). Catalysed by homoserine kinase: thrB (CINF_0243).
5. O-Phospho-L-homoserine <=> L-Threonine. O-Phospho-L-homoserine + H2O <=> L-Threonine + Orthophosphate (R01466, EC 4.2.3.1). Catalysed by threonine synthase: thrC (CINF_0704).

[Reaction sequence 15]
1. L-Glutamate <=> N-Acetyl-L-glutamate. Acetyl-CoA + L-Glutamate <=> CoA + N-Acetyl-L-glutamate (R00259, EC 2.3.1.1). Catalysed by amino-acid N-acetyltransferase: CINF_1242; glutamate N-acetyltransferase / amino-acid N-acetyltransferase: argJ (CINF_0541).
2. N-Acetyl-L-glutamate <=> N-Acetyl-L-glutamate 5-phosphate. ATP + N-Acetyl-L-glutamate <=> ADP + N-Acetyl-L-glutamate 5-phosphate (R02649, EC 2.7.2.8). Catalysed by acetylglutamate kinase: argB (CINF_0703).
3. N-Acetyl-L-glutamate 5-phosphate <=> N-Acetyl-L-glutamate 5-semialdehyde. N-Acetyl-L-glutamate 5-semialdehyde + Orthophosphate + NADP+ <=> N-Acetyl-L-glutamate 5-phosphate + NADPH + H+ (R03443, EC 1.2.1.38). Catalysed by N-acetyl-gamma-glutamyl-phosphate reductase: argC (CINF_1636).
4. N-Acetyl-L-glutamate 5-semialdehyde <=> N-Acetylornithine. N-Acetylornithine + 2-Oxoglutarate <=> N-Acetyl-L-glutamate 5-semialdehyde + L-Glutamate (R02283, EC 2.6.1.11). Catalysed by acetylornithine/N-succinyldiaminopimelate aminotransferase: argD.
5. N-Acetylornithine <=> L-Ornithine. N-Acetylornithine + L-Glutamate <=> L-Ornithine + N-Acetyl-L-glutamate (R02282, EC 2.3.1.35). Catalysed by glutamate N-acetyltransferase / amino-acid N-acetyltransferase: argJ.

[Reaction sequence 16]
1. IMP <=> Xanthosine 5'-phosphate. IMP + NAD+ + H2O <=> Xanthosine 5'-phosphate + NADH + H+ (R01130, EC 1.1.1.205). Catalysed by IMP dehydrogenase: guaB (CINF_1096).
2. Xanthosine 5'-phosphate <=> GMP. ATP + Xanthosine 5'-phosphate + Ammonia <=> AMP + Diphosphate + GMP (R01230, EC 6.3.5.2). Catalysed by GMP synthase (glutamine-hydrolysing): guaA (CINF_0173). Alternatively: ATP + Xanthosine 5'-phosphate + L-Glutamine + H2O <=> AMP + Diphosphate + GMP + L-Glutamate (R01231, EC 6.3.5.2). Catalysed by GMP synthase (glutamine-hydrolysing): guaA.
3. GMP <=> GDP. ATP + GMP <=> ADP + GDP (R00332, EC 2.7.4.8). Catalysed by guanylate kinase: gmk (CINF_0579).
4. GDP <=> GTP. ATP + GDP <=> ADP + GTP (R00330, EC 2.7.4.6). Catalysed by nucleoside-diphosphate kinase: ndk.

[Reaction sequence 17]
1. UMP <=> UDP. ATP + UMP <=> ADP + UDP (R00158, EC 2.7.4.22). Catalysed by uridylate kinase: pyrH (CINF_0747).
2. UDP <=> UTP. ATP + UDP <=> ADP + UTP (R00156, EC 2.7.4.6). Catalysed by nucleoside-diphosphate kinase: ndk.
3. UTP <=> CTP. ATP + UTP + Ammonia <=> ADP + Orthophosphate + CTP (R00571, EC 6.3.4.2). Catalysed by CTP synthase: pyrG (CINF_1613). Alternatively: ATP + UTP + L-Glutamine + H2O <=> ADP + Orthophosphate + CTP + L-Glutamate (R00573, EC 6.3.4.2). Catalysed by CTP synthase: pyrG.
4. CTP <=> CDP. ATP + CDP <=> ADP + CTP (R00570, EC 2.7.4.6). Catalysed by nucleoside-diphosphate kinase: ndk.

[Reaction sequence 18]
1. Sedoheptulose 7-phosphate <=> D-glycero-beta-D-manno-Heptose 7-phosphate (R05645, EC 5.3.1.28). Catalysed by D-sedoheptulose 7-phosphate isomerase: gmhA (CINF_1516).
2. D-glycero-beta-D-manno-Heptose 7-phosphate <=> D-glycero-beta-D-manno-Heptose 1,7-bisphosphate. ATP + D-glycero-beta-D-manno-Heptose 7-phosphate <=> ADP + D-glycero-beta-D-manno-Heptose 1,7-bisphosphate (R05646, EC 2.7.1.167). Catalysed by D-beta-D-heptose 7-phosphate kinase / D-beta-D-heptose 1-phosphate adenosyltransferase: waaE (CINF_1518).
3. D-glycero-beta-D-manno-Heptose 1,7-bisphosphate <=> D-glycero-beta-D-manno-Heptose 1-phosphate. D-glycero-beta-D-manno-Heptose 1,7-bisphosphate + H2O <=> D-glycero-beta-D-manno-Heptose 1-phosphate + Orthophosphate (R05647, EC 3.1.3.82). Catalysed by D-glycero-D-manno-heptose 1,7-bisphosphate phosphatase: gmhB (CINF_1521).
4. D-glycero-beta-D-manno-Heptose 1-phosphate <=> ADP-D-glycero-beta-D-manno-heptose. ATP + D-glycero-beta-D-manno-Heptose 1-phosphate <=> Diphosphate + ADP-D-glycero-beta-D-manno-heptose (R05644, EC 2.7.7.70). Catalysed by D-beta-D-heptose 7-phosphate kinase / D-beta-D-heptose 1-phosphate adenosyltransferase: waaE.
5. ADP-D-glycero-beta-D-manno-heptose <=> ADP-L-glycero-beta-D-manno-heptose (R05176, EC 5.1.3.20). Catalysed by ADP-L-glycero-D-manno-heptose 6-epimerase: waaD (CINF_1519).

[Reaction sequence 19]
1. D-Fructose 6-phosphate + D-Glyceraldehyde 3-phosphate <=> D-Erythrose 4-phosphate + D-Xylulose 5-phosphate (R01067, EC 2.2.1.1). Catalysed by transketolase: tkt (CINF_0118).
2. D-Erythrose 4-phosphate + D-Fructose 6-phosphate <=> Sedoheptulose 7-phosphate + D-Glyceraldehyde 3-phosphate. Sedoheptulose 7-phosphate + D-Glyceraldehyde 3-phosphate <=> D-Erythrose 4-phosphate + D-Fructose 6-phosphate (R08575, EC 2.2.1.2). Catalysed by transaldolase: tal (CINF_1630).
3. Sedoheptulose 7-phosphate + D-Glyceraldehyde 3-phosphate <=> D-Ribose 5-phosphate + D-Xylulose 5-phosphate (R01641, EC 2.2.1.1). Catalysed by transketolase: tkt.
4. D-Xylulose 5-phosphate <=> D-Ribulose 5-phosphate. D-Ribulose 5-phosphate <=> D-Xylulose 5-phosphate (R01529, EC 5.1.3.1). Catalysed by ribulose-phosphate 3-epimerase: rpe (CINF_0756).
5. D-Ribulose 5-phosphate <=> D-Ribose 5-phosphate. D-Ribose 5-phosphate <=> D-Ribulose 5-phosphate (R01056, EC 5.3.1.6). Catalysed by ribose 5-phosphate isomerase B: rpiB (CINF_0471).

[Reaction sequence 20]
1. Pantothenate <=> D-4'-Phosphopantothenate. ATP + Pantothenate <=> ADP + D-4'-Phosphopantothenate (R03018, EC 2.7.1.33). Catalysed by type III pantothenate kinase: coaX (CINF_0209).
2. D-4'-Phosphopantothenate <=> (R)-4'-Phosphopantothenoyl-L-cysteine. CTP + D-4'-Phosphopantothenate + L-Cysteine <=> CMP + Diphosphate + (R)-4'-Phosphopantothenoyl-L-cysteine (R04231, EC 6.3.2.5). Catalysed by phosphopantothenoylcysteine decarboxylase / phosphopantothenate---cysteine ligase: dfp (CINF_0960).
3. (R)-4'-Phosphopantothenoyl-L-cysteine <=> Pantetheine 4'-phosphate. (R)-4'-Phosphopantothenoyl-L-cysteine <=> Pantetheine 4'-phosphate + CO2 (R03269, EC 4.1.1.36). Catalysed by phosphopantothenoylcysteine decarboxylase / phosphopantothenate---cysteine ligase: dfp.
4. Pantetheine 4'-phosphate <=> Dephospho-CoA. ATP + Pantetheine 4'-phosphate <=> Diphosphate + Dephospho-CoA (R03035, EC 2.7.7.3). Catalysed by pantetheine-phosphate adenylyltransferase: coaD (CINF_0793).
5. Dephospho-CoA <=> CoA. ATP + Dephospho-CoA <=> ADP + CoA (R00130, EC 2.7.1.24). Catalysed by dephospho-CoA kinase: coaE (CINF_1622).

[Reaction sequence 21]
1. Pimeloyl-[acyl-carrier protein] <=> 8-Amino-7-oxononanoate. Pimeloyl-[acyl-carrier protein] + L-Alanine <=> 8-Amino-7-oxononanoate + Acyl-carrier protein + CO2 (R10124, EC 2.3.1.47). Catalysed by 8-amino-7-oxononanoate synthase: bioF (CINF_1589).
2. New starting compound: Pimeloyl-CoA <=> 8-Amino-7-oxononanoate. Pimeloyl-CoA + L-Alanine <=> 8-Amino-7-oxononanoate + CoA + CO2 (R03210, EC 2.3.1.47). Catalysed by 8-amino-7-oxononanoate synthase: bioF.
3. 8-Amino-7-oxononanoate <=> 7,8-Diaminononanoate. S-Adenosyl-L-methionine + 8-Amino-7-oxononanoate <=> S-Adenosyl-4-methylthio-2-oxobutanoate + 7,8-Diaminononanoate (R03231, EC 2.6.1.62). Catalysed by adenosylmethionine---8-amino-7-oxononanoate aminotransferase: bioA (CINF_1161).
4. 7,8-Diaminononanoate <=> Dethiobiotin. ATP + 7,8-Diaminononanoate + CO2 <=> ADP + Orthophosphate + Dethiobiotin (R03182, EC 6.3.3.3). Catalysed by dethiobiotin synthetase: bioD (CINF_1468).
5. Dethiobiotin <=> Biotin. Dethiobiotin + Sulfur donor + 2 S-Adenosyl-L-methionine + 2 e- + 2 H+ <=> Biotin + 2 L-Methionine + 2 5'-Deoxyadenosine (R01078, EC 2.8.1.6). Catalysed by biotin synthase: bioB (CINF_0569).

[Reaction sequence 22]
1. GTP <=> (8S)-3',8-Cyclo-7,8-dihydroguanosine 5'-triphosphate. GTP + S-Adenosyl-L-methionine + Reduced acceptor <=> (8S)-3',8-Cyclo-7,8-dihydroguanosine 5'-triphosphate + 5'-Deoxyadenosine + L-Methionine + Acceptor (R09394, EC 4.1.99.22). Catalysed by GTP 3',8-cyclase: moaA (CINF_1307).
2. (8S)-3',8-Cyclo-7,8-dihydroguanosine 5'-triphosphate <=> Precursor Z. (8S)-3',8-Cyclo-7,8-dihydroguanosine 5'-triphosphate + H2O <=> Precursor Z + Diphosphate (R11372, EC 4.6.1.17). Catalysed by cyclic pyranopterin monophosphate synthase: moaC (CINF_1445).
3. Precursor Z <=> Molybdopterin. Precursor Z + 2 Thiocarboxy-[sulfur-carrier protein] <=> Molybdopterin + 2 Sulfur-carrier protein (R09395, EC 2.8.1.12). Catalysed by molybdopterin synthase catalytic subunit: moaE (CINF_1701).
4. Molybdopterin <=> Adenylated molybdopterin. ATP + Molybdopterin <=> Diphosphate + Adenylated molybdopterin (R09726, EC 2.7.7.75). Catalysed by molybdopterin adenylyltransferase: mogA (CINF_0759).
5. Adenylated molybdopterin <=> Molybdoenzyme molybdenum cofactor. Adenylated molybdopterin + Molybdate <=> Molybdoenzyme molybdenum cofactor + AMP + H2O (R09735, EC 2.10.1.1). Catalysed by molybdopterin molybdotransferase: moeA1 (CINF_0567), moeA2 (CINF_0790).

[Reaction sequence 23]
1. Chorismate <=> 3-[(1-Carboxyvinyl)oxy]benzoate. Chorismate <=> 3-[(1-Carboxyvinyl)oxy]benzoate + H2O (R10666, EC 4.2.1.151). Catalysed by chorismate dehydratase: mqnA2 (CINF_1557).
2. 3-[(1-Carboxyvinyl)oxy]benzoate <=> 6-Amino-6-deoxyfutalosine. S-Adenosyl-L-methionine + 3-[(1-Carboxyvinyl)oxy]benzoate + H2O <=> 6-Amino-6-deoxyfutalosine + L-Methionine + HCO3- (R10667, EC 2.5.1.120). Catalysed by aminodeoxyfutalosine synthase: CINF_0853.
3. 6-Amino-6-deoxyfutalosine <=> Dehypoxanthine futalosine. 6-Amino-6-deoxyfutalosine + H2O <=> Dehypoxanthine futalosine + Adenine (R10668, EC 3.2.2.30). Catalysed by adenosylhomocysteine/aminodeoxyfutalosine nucleosidase: pfs (CINF_0161).
4. Dehypoxanthine futalosine <=> Cyclic dehypoxanthine futalosine. Dehypoxanthine futalosine + S-Adenosyl-L-methionine <=> Cyclic dehypoxanthine futalosine + 5'-Deoxyadenosine + L-Methionine (R08588, EC 1.21.98.1). Catalysed by cyclic dehypoxanthinyl futalosine synthase: mqnC (CINF_1366).
5. Cyclic dehypoxanthine futalosine <=> 1,4-Dihydroxy-6-naphthoate. Cyclic dehypoxanthine futalosine <=> 1,4-Dihydroxy-6-naphthoate + Glycerone (R08589, EC 4.1.99.29). Catalysed by 5,8-dihydroxy-2-naphthoate synthase: mqnD (CINF_1101).

[Reaction sequence 24]
1. IMP <=> N6-(1,2-Dicarboxyethyl)-AMP. GTP + IMP + L-Aspartate <=> GDP + Orthophosphate + N6-(1,2-Dicarboxyethyl)-AMP (R01135, EC 6.3.4.4). Catalysed by adenylosuccinate synthase: purA (CINF_0103).
2. N6-(1,2-Dicarboxyethyl)-AMP <=> AMP. N6-(1,2-Dicarboxyethyl)-AMP <=> Fumarate + AMP (R01083, EC 4.3.2.2). Catalysed by adenylosuccinate lyase: purB (CINF_1736).
3. AMP <=> ADP. ATP + AMP <=> 2 ADP (R00127, EC 2.7.4.3). Catalysed by adenylate kinase: adk (CINF_0559).
4. ADP <=> ATP. ATP + NDP <=> ADP + Nucleoside triphosphate (R00331, EC 2.7.4.6). Catalysed by nucleoside-diphosphate kinase: ndk.

[Reaction sequence 25]
1. D-Ribulose 5-phosphate <=> D-Arabinose 5-phosphate. D-Arabinose 5-phosphate <=> D-Ribulose 5-phosphate (R01530, EC 5.3.1.13). Catalysed by arabinose-5-phosphate isomerase: kpsF (CINF_1456).
2. D-Arabinose 5-phosphate <=> 3-Deoxy-D-manno-octulosonate 8-phosphate. 3-Deoxy-D-manno-octulosonate 8-phosphate + Orthophosphate <=> Phosphoenolpyruvate + D-Arabinose 5-phosphate + H2O (R03254, EC 2.5.1.55). Catalysed by 2-dehydro-3-deoxyphosphooctonate aldolase (KDO 8-P synthase): kdsA (CINF_0451).
3. 3-Deoxy-D-manno-octulosonate 8-phosphate <=> 3-Deoxy-D-manno-octulosonate. 3-Deoxy-D-manno-octulosonate 8-phosphate + H2O <=> 3-Deoxy-D-manno-octulosonate + Orthophosphate (R03350, EC 3.1.3.45). Catalysed by 3-deoxy-D-manno-octulosonate 8-phosphate phosphatase (KDO 8-P phosphatase): kdsC (CINF_0553).
4. 3-Deoxy-D-manno-octulosonate <=> CMP-3-deoxy-D-manno-octulosonate. CTP + 3-Deoxy-D-manno-octulosonate <=> Diphosphate + CMP-3-deoxy-D-manno-octulosonate (R03351, EC 2.7.7.38). Catalysed by 3-deoxy-manno-octulosonate cytidylyltransferase (CMP-KDO synthetase): kdsB (CINF_0705).

[Reaction sequence 26]
1. 3-Methyl-2-oxobutanoic acid + Acetyl-CoA <=> alpha-Isopropylmalate. alpha-Isopropylmalate + CoA <=> Acetyl-CoA + 3-Methyl-2-oxobutanoic acid + H2O (R01213, EC 2.3.3.13). Catalysed by 2-isopropylmalate synthase: leuA (CINF_0998).
2. alpha-Isopropylmalate => (2R,3S)-3-Isopropylmalate. alpha-Isopropylmalate <=> 2-Isopropylmaleate + H2O (R03968, EC 4.2.1.33). Catalysed by 3-isopropylmalate/(R)-2-methylmalate dehydratase large subunit: leuC (CINF_1704); 3-isopropylmalate/(R)-2-methylmalate dehydratase small subunit: leuD (CINF_0944). Then: (2R,3S)-3-Isopropylmalate <=> 2-Isopropylmaleate + H2O (R04001, EC 4.2.1.33). Catalysed by 3-isopropylmalate/(R)-2-methylmalate dehydratase large subunit: leuC; 3-isopropylmalate/(R)-2-methylmalate dehydratase small subunit: leuD.
3. (2R,3S)-3-Isopropylmalate <=> 4-Methyl-2-oxopentanoate. (2R,3S)-3-Isopropylmalate + NAD+ <=> (2S)-2-Isopropyl-3-oxosuccinate + NADH + H+ (R04426, EC 1.1.1.85). Catalysed by 3-isopropylmalate dehydrogenase: leuB (CINF_0945). Then: 4-Methyl-2-oxopentanoate + CO2 <=> (2S)-2-Isopropyl-3-oxosuccinate (R01652). Non-enzymatic.

[Reaction sequence 27 (genes listed for only part of it)]
1. Acetyl-CoA <=> Malonyl-CoA. ATP + Acetyl-CoA + HCO3- <=> ADP + Orthophosphate + Malonyl-CoA (R00742, EC 6.4.1.2). Catalysed by acetyl-CoA carboxylase, biotin carboxylase subunit: accC (CINF_0032); acetyl-CoA carboxylase carboxyl transferase subunit alpha: accA (CINF_0049); acetyl-CoA carboxylase carboxyl transferase subunit beta: accD (CINF_1640); acetyl-CoA carboxylase biotin carboxyl carrier protein: accB (CINF_0031).
2. Malonyl-CoA <=> Malonyl-[acyl-carrier protein]. Malonyl-CoA + Acyl-carrier protein <=> CoA + Malonyl-[acyl-carrier protein] (R01626, EC 2.3.1.39). Catalysed by [acyl-carrier-protein] S-malonyltransferase: fabD (CINF_0162).
3. From the substrate of step 1: Acetyl-CoA <=> Acetyl-[acyl-carrier protein]. Reaction R01624. No gene is listed for this step.
4. Acetyl-[acyl-carrier protein] + Malonyl-[acyl-carrier protein] <=> Acetoacetyl-[acp]. Reaction R04355 (fabF), as in step 1 of reaction sequence 1.
Alternative to steps 3-4: Acetyl-CoA + Malonyl-[acyl-carrier protein] <=> Acetoacetyl-[acp]. Acetyl-CoA + Malonyl-[acyl-carrier protein] <=> Acetoacetyl-[acp] + CoA + CO2 (R10707, EC 2.3.1.180). Catalysed by 3-oxoacyl-[acyl-carrier-protein] synthase III: CINF_0138, fabH (CINF_0233), CINF_1113.

[Reaction sequence 28]
1. 3-Phospho-D-glycerate <=> 3-Phosphonooxypyruvate. 3-Phospho-D-glycerate + NAD+ <=> 3-Phosphonooxypyruvate + NADH + H+ (R01513, EC 1.1.1.95). Catalysed by D-3-phosphoglycerate dehydrogenase / 2-oxoglutarate reductase: serA (CINF_0154).
2. 3-Phosphonooxypyruvate <=> O-Phospho-L-serine. O-Phospho-L-serine + 2-Oxoglutarate <=> 3-Phosphonooxypyruvate + L-Glutamate (R04173, EC 2.6.1.52). Catalysed by phosphoserine aminotransferase: serC (CINF_1524).
3. O-Phospho-L-serine <=> L-Serine. O-Phospho-L-serine + H2O <=> L-Serine + Orthophosphate (R00582, EC 3.1.3.3). Catalysed by phosphoserine phosphatase: serB (CINF_1631).

[Reaction sequence 29]
1. L-Glutamate <=> L-Glutamyl 5-phosphate. ATP + L-Glutamate <=> ADP + L-Glutamyl 5-phosphate (R00239, EC 2.7.2.11). Catalysed by glutamate 5-kinase: proB (CINF_0259).
2. L-Glutamyl 5-phosphate <=> L-Glutamate 5-semialdehyde. L-Glutamate 5-semialdehyde + Orthophosphate + NADP+ <=> L-Glutamyl 5-phosphate + NADPH + H+ (R03313, EC 1.2.1.41). Catalysed by glutamate-5-semialdehyde dehydrogenase: proA (CINF_0685).
3. L-Glutamate 5-semialdehyde <=> (S)-1-Pyrroline-5-carboxylate. L-Glutamate 5-semialdehyde <=> (S)-1-Pyrroline-5-carboxylate + H2O (R03314). Non-enzymatic.
4. (S)-1-Pyrroline-5-carboxylate <=> L-Proline. L-Proline + NADP+ <=> (S)-1-Pyrroline-5-carboxylate + NADPH + H+ (R01251, EC 1.5.1.2). Catalysed by pyrroline-5-carboxylate reductase: proC (CINF_0037).

[Reaction sequence 30]
1. Nitrate <=> Nitrite. Nitrite + Acceptor + H2O <=> Nitrate + Reduced acceptor (R00798, EC 1.7.99.-). Catalysed by nitrate reductase (cytochrome): napA (CINF_0078); nitrate reductase (cytochrome), electron transfer subunit: napB (CINF_0081). Alternatively: 2 Ferrocytochrome + Nitrate <=> 2 Ferricytochrome + Nitrite + H2O (R03071, EC 1.9.6.1). Catalysed by nitrate reductase (cytochrome): napA.
2. Nitrite <=> Ammonia. Ammonia + 2 H2O + 6 Ferricytochrome c <=> Nitrite + 6 Ferrocytochrome c + 6 H+ (R05712, EC 1.7.2.2). Catalysed by nitrite reductase (cytochrome c-552): nrfA (CINF_0228); cytochrome c nitrite reductase small subunit: nrfH (CINF_0229).

[Reaction sequence 31]
1. Phosphatidylethanolamine <=> Phosphatidyl-N-methylethanolamine. S-Adenosyl-L-methionine + Phosphatidylethanolamine <=> S-Adenosyl-L-homocysteine + Phosphatidyl-N-methylethanolamine (R02056, EC 2.1.1.17). Catalysed by phosphatidylethanolamine/phosphatidyl-N-methylethanolamine N-methyltransferase: CINF_0156.
2. Phosphatidyl-N-methylethanolamine <=> Phosphatidyl-N-dimethylethanolamine. S-Adenosyl-L-methionine + Phosphatidyl-N-methylethanolamine <=> S-Adenosyl-L-homocysteine + Phosphatidyl-N-dimethylethanolamine (R03424, EC 2.1.1.71). Catalysed by phosphatidylethanolamine/phosphatidyl-N-methylethanolamine N-methyltransferase: CINF_0156.
3. Phosphatidyl-N-dimethylethanolamine <=> Phosphatidylcholine. S-Adenosyl-L-methionine + Phosphatidyl-N-dimethylethanolamine <=> S-Adenosyl-L-homocysteine + Phosphatidylcholine (R01320, EC 2.1.1.71). Catalysed by phosphatidylethanolamine/phosphatidyl-N-methylethanolamine N-methyltransferase: CINF_0156.

[Reaction sequence 32]
1. Phosphatidate <=> CDP-diacylglycerol. CTP + Phosphatidate <=> Diphosphate + CDP-diacylglycerol (R01799, EC 2.7.7.41). Catalysed by phosphatidate cytidylyltransferase: cdsA (CINF_1098).
2. CDP-diacylglycerol <=> Phosphatidylserine. CDP-diacylglycerol + L-Serine <=> CMP + Phosphatidylserine (R01800, EC 2.7.8.8). Catalysed by CDP-diacylglycerol---serine O-phosphatidyltransferase: pssA (CINF_0997).
3. Phosphatidylserine <=> Phosphatidylethanolamine. Phosphatidylserine <=> Phosphatidylethanolamine + CO2 (R02055, EC 4.1.1.65). Catalysed by phosphatidylserine decarboxylase: psd (CINF_0374).

[Reaction sequence 33]
1. Carbamoyl phosphate + L-Ornithine <=> L-Citrulline. Carbamoyl phosphate + L-Ornithine <=> Orthophosphate + L-Citrulline (R01398, EC 2.1.3.3). Catalysed by ornithine carbamoyltransferase: argF (CINF_0346).
2. L-Citrulline + L-Aspartate <=> N-(L-Arginino)succinate. ATP + L-Citrulline + L-Aspartate <=> AMP + Diphosphate + N-(L-Arginino)succinate (R01954, EC 6.3.4.5). Catalysed by argininosuccinate synthase: argG (CINF_0907).
3. N-(L-Arginino)succinate <=> L-Arginine + Fumarate. N-(L-Arginino)succinate <=> Fumarate + L-Arginine (R01086, EC 4.3.2.1). Catalysed by argininosuccinate lyase: argH (CINF_0918).

[Reaction sequence 34]
1. UDP-N-acetyl-alpha-D-glucosamine <=> UDP-2-acetamido-4-dehydro-2,6-dideoxyglucose. UDP-N-acetyl-alpha-D-glucosamine <=> UDP-2-acetamido-4-dehydro-2,6-dideoxyglucose + H2O (R10266, EC 4.2.1.135). Catalysed by UDP-N-acetylglucosamine 4,6-dehydratase: pglF (CINF_0726).
2. UDP-2-acetamido-4-dehydro-2,6-dideoxyglucose <=> UDP-2-acetamido-4-amino-2,4,6-trideoxy-alpha-D-glucose. UDP-2-acetamido-4-amino-2,4,6-trideoxy-alpha-D-glucose + 2-Oxoglutarate <=> UDP-2-acetamido-4-dehydro-2,6-dideoxyglucose + L-Glutamate (R04529, EC 2.6.1.34). Catalysed by UDP-N-acetylbacillosamine transaminase: pglE (CINF_1315).
3. UDP-2-acetamido-4-amino-2,4,6-trideoxy-alpha-D-glucose <=> UDP-N,N'-diacetylbacillosamine. UDP-2-acetamido-4-amino-2,4,6-trideoxy-alpha-D-glucose + Acetyl-CoA <=> UDP-N,N'-diacetylbacillosamine + CoA (R10099, EC 2.3.1.203). Catalysed by UDP-N-acetylbacillosamine N-acetyltransferase: pglD (CINF_0566).

[Reaction sequence 35]
1. L-Serine <=> O-Acetyl-L-serine. L-Serine + Acetyl-CoA <=> O-Acetyl-L-serine + CoA (R00586, EC 2.3.1.30). Catalysed by serine O-acetyltransferase: cysE (CINF_0534).
2. O-Acetyl-L-serine + Hydrogen sulfide <=> L-Cysteine. O-Acetyl-L-serine + Hydrogen sulfide <=> L-Cysteine + Acetate (R00897, EC 2.5.1.47). Catalysed by cysteine synthase: cysK (CINF_0544).

[Reaction sequence 36]
1. Acetyl-CoA <=> Acetyl phosphate. Acetyl-CoA + Orthophosphate <=> CoA + Acetyl phosphate (R00230, EC 2.3.1.8). Catalysed by phosphate acetyltransferase: pta (CINF_1335).
2. Acetyl phosphate <=> Acetate. ATP + Acetate <=> ADP + Acetyl phosphate (R00315, EC 2.7.2.1). Catalysed by acetate kinase: ackA (CINF_1372).

[Reaction sequence 37]
1. UDP-glucose <=> UDP-glucuronate. UDP-glucose + H2O + 2 NAD+ <=> UDP-glucuronate + 2 NADH + 2 H+ (R00286, EC 1.1.1.22). Catalysed by UDPglucose 6-dehydrogenase: CINF_0317.
2. UDP-glucuronate <=> UDP-D-galacturonate (R01385, EC 5.1.3.6). Catalysed by UDP-glucuronate 4-epimerase: CINF_0133.

[Reaction sequence 38 (genes listed for only part of it)]
1. Acetyl-CoA + Oxaloacetate <=> Citrate. Reaction R00351 (gltA, prpC), as in step 1 of reaction sequence 11.
2. Citrate <=> Isocitrate. Reaction R01325 (acnB), as in step 2 of reaction sequence 11. Then: Reaction R01900 (acnB), as in step 2 of reaction sequence 11. Alternatively: Reaction R01324 (acnB), as in step 2 of reaction sequence 11.
3. Isocitrate <=> 2-Oxoglutarate. Reaction R01899 (icd), as in step 3 of reaction sequence 11. Then: Reaction R00268 (icd), as in step 3 of reaction sequence 11. Alternatively: Reaction R00267 (icd), as in step 3 of reaction sequence 11.
4. 2-Oxoglutarate + Enzyme N6-(lipoyl)lysine => [Dihydrolipoyllysine-residue succinyltransferase] S-succinyldihydrolipoyllysine. Reaction R00621 then R03316 or R01700. No gene is listed for this step.
5. [Dihydrolipoyllysine-residue succinyltransferase] S-succinyldihydrolipoyllysine => Succinyl-CoA + Enzyme N6-(dihydrolipoyl)lysine. Reaction R02570. No gene is listed for this step.
6. Enzyme N6-(dihydrolipoyl)lysine <=> Enzyme N6-(lipoyl)lysine. Reaction R07618. No gene is listed for this step.
Alternative to steps 4-5: 2-Oxoglutarate <=> Succinyl-CoA. 2 Reduced ferredoxin + Succinyl-CoA + CO2 + 2 H+ <=> 2 Oxidized ferredoxin + 2-Oxoglutarate + CoA (R01197, EC 1.2.7.11, 1.2.7.3). Catalysed by 2-oxoglutarate/2-oxoacid ferredoxin oxidoreductase subunit alpha: oorA (CINF_0677); 2-oxoglutarate/2-oxoacid ferredoxin oxidoreductase subunit beta: oorB (CINF_0678); 2-oxoglutarate ferredoxin oxidoreductase subunit delta: oorD (CINF_0676); 2-oxoglutarate ferredoxin oxidoreductase subunit gamma: oorC (CINF_0679).
7. Succinyl-CoA <=> Succinate. Succinyl-CoA + Acetate <=> Acetyl-CoA + Succinate (R10343, EC 2.8.3.18). Catalysed by succinyl-CoA:acetate CoA-transferase: CINF_0311.

This pathway is Metabolic pathways - Candidatus Campylobacter infans.
KEGG pathway cinf01100
